One subsystem of scoGEM_before_transporter_addition (Sco-GEM), a genome-scale metabolic model of Streptomyces coelicolor A3(2): 4 reactions and 5 genes.
The model file names no subsystems; reactions are grouped by the subsystem or pathway that their identifiers have in BiGG, VMH, KEGG or MetaCyc, so a group may be only a fragment of its pathway.

1. 2-oxoglutaramate amidase;2-ketoglutaramate amidase;2-oxoglutaramate omega-amidase, EC 3.5.1.111
   2-oxoglutaramate + H2O -> 2-Oxoglutarate + Ammonium  (cytoplasm)
   Genes: SCO3807
   KEGG R00269

2. glutamate dehydrogenase (NADP, irreversible), EC 1.4.1.4
   2-Oxoglutarate + H+ + Nicotinamide adenine dinucleotide phosphate - reduced + Ammonium <-> L-Glutamate + H2O + Nicotinamide adenine dinucleotide phosphate  (cytoplasm)
   Genes: SCO4683
   KEGG R00248

3. 4-aminobutyrate aminotransferase, EC 2.6.1.19
   4-Aminobutanoate + Pyruvate <-> L-Alanine + Succinic semialdehyde  (cytoplasm)
   Genes: SCO5676 or SCO7034
   KEGG R10178

4. alanine:glyoxylate aminotransferase;alanine--glyoxylate aminotransferase;serine--pyruvate aminotransferase, EC 2.6.1.44
   L-Alanine + Glyoxylate <-> Glycine + Pyruvate  (cytoplasm)
   Genes: SCO6412
   KEGG R00369

Subsystem: Alanine, aspartate and glutamate metabolism